Cardiolipin Biosynthesis CL(14:1(9Z)/14:1(11Z)/16:1(11Z)/18:1(11Z)) (PW010429)

Organism: Saccharomyces cerevisiae S288C
Source: YMDB

Metabolites
Coenzyme A; Glycerol 3-phosphate; Pyrophosphate; LPA(16:0/0:0); Cytidine triphosphate; Palmityl-CoA; Dihydroxyacetone phosphate; Cytidine monophosphate; NADPH; NADP; hexadec-2-enoyl-CoA; palmitoyl-CoA; hydron; water; phosphate; PA(16:0/16:1(9Z)); CL(14:1(9Z)/14:1(11Z)/16:1(11Z)/18:1(11Z)); 1-MLCL(0:0/16:0/16:0/16:0); 2-MLCL(16:0/16:0/16:0/0:0); CDP-DG(14:1(9Z)/14:1(11Z)); CDP-DG(16:1(11Z)/18:1(11Z)); PA(14:1(9Z)/14:1(11Z)); PGP(16:0/16:0); PG(16:0/16:0); Glycerone phosphate